Alanine and aspartate metabolism in Helicobacter pylori NQ4099
Subsystem of AGORA2 Helicobacter pylori NQ4099, a genome-scale metabolic model of Helicobacter pylori NQ4099, version 2.01. It holds 10 reactions and 10 genes.
Reactions are grouped by the subsystem they have in other AGORA2 strains.

reaction | equation | compartment | EC | gene rule | PMID
L-alanine dehydrogenase | L-alanine + H2O + NAD+ => H+ + NADH + Ammonium + Pyruvate | cytoplasm | 1.4.1.1 | 992026.3.25.peg | -
Alanine Racemase | L-alanine <=> D-alanine | cytoplasm | 5.1.1.1 | 992026.3.1181.peg | -
D-alanine--D-alanine ligase (EC 6.3.2.4) | 2 D-alanine + ATP => ADP + D-Alanyl-D-alanine + H+ + phosphate | cytoplasm | 6.3.2.4 | - | -
D-Amino acid dehydrogenase | D-alanine + FAD + H2O => FADH2 + Ammonium + Pyruvate | cytoplasm | 1.4.99.1 | AYS69_RS05660 | -
Argininosuccinate Lyase | N(omega)-(L-Arginino)succinate <=> L-arginine + Fumarate | cytoplasm | 4.3.2.1 | 992026.3.1262_25.peg | -
L Aspartate ammonia ligase ADP forming, irreversible | L-aspartate + ATP + Ammonium => ADP + L-asparagine + H+ + phosphate | cytoplasm | - | WP_001196100.1 | -
L-Asparagine:hydroxylamine gamma-aspartyltransferase | L-asparagine + H+ + Hydroxylamine <=> L-Aspartylhydroxamate + Ammonium | cytoplasm | - | WP_000117410.1 | -
L-Asparagine Amidohydrolase / Cyanoamino Acid Metabolism / Nitrogen Metabolism Ec:3.5.1.1 Ec:3.5.1.38 | L-asparagine + H2O => L-aspartate + Ammonium | cytoplasm | 3.5.1.38 | 992026.3.953_15.peg | -
L-aspartase | L-aspartate => Fumarate + Ammonium | cytoplasm | 4.3.1.1 | AYS69_RS03960 or WP_001217501.1 | -
Aspartate Transaminase | 2-Oxoglutarate + L-aspartate <=> L-glutamate + Oxaloacetate | cytoplasm | 2.6.1.1 | 992026.3.897.peg | -

Genes: 992026.3.25.peg, 992026.3.1181.peg, 992026.3.1262_25.peg, WP_001196100.1, AYS69_RS03960, WP_001217501.1, 992026.3.897.peg, AYS69_RS05660, WP_000117410.1, 992026.3.953_15.peg